A KEGG organism pathway
Organism: Paenarthrobacter sp. R1 (Prokaryotes > Bacteria > Actinomycetota > Paenarthrobacter)
Projected from a reference pathway through KEGG orthologs, so not all of it need apply to this organism.
Only part of this genome's gene assignments is listed here.

[Reactions]
  4-Methylcatechol => 2-Hydroxy-5-methyl-cis,cis-muconic semialdehyde. 4-Methylcatechol + Oxygen <=> 2-Hydroxy-5-methyl-cis,cis-muconic semialdehyde (R05295, EC 1.13.11.2). Catalysed by catechol 2,3-dioxygenase: QN084_01435.
  2,3-Dihydroxytoluene => 2-Hydroxy-6-keto-2,4-heptadienoate. 2,3-Dihydroxytoluene + Oxygen <=> 2-Hydroxy-6-keto-2,4-heptadienoate (R04089, EC 1.13.11.2). Catalysed by catechol 2,3-dioxygenase: QN084_01435.

This pathway is Xylene degradation - Paenarthrobacter sp. R1.
KEGG pathway phrz00622
Class: Metabolism > Xenobiotics biodegradation and metabolism
